Organism: Homo sapiens
Category: Drug Action

Pathway: Terpin hydrate Drug Metabolism Action Pathway (SMP0144930, PW146598)